A KEGG organism pathway
Organism: Stutzerimonas stutzeri 28a24 (Prokaryotes > Bacteria > other Gammaproteobacteria > Stutzerimonas)
Genes are placed on KEGG's reference pathway by orthology. The organism may not use every step.
Only part of this genome's gene assignments is listed here. (part 2 of 2)

Further reactions
  (S)-3-Hydroxybutanoyl-CoA <=> Acetoacetyl-CoA. (S)-3-Hydroxybutanoyl-CoA + NADP+ <=> Acetoacetyl-CoA + NADPH + H+ (R01976, EC 1.1.1.157). Catalysed by 3-hydroxybutyryl-CoA dehydrogenase: CH92_02085.
  L-Glutamate <=> L-Glutamine. 2 L-Glutamate + NADP+ <=> L-Glutamine + 2-Oxoglutarate + NADPH + H+ (R00114, EC 1.4.1.13). Catalysed by glutamate synthase (NADPH) large chain: gltB; glutamate synthase (NADPH) small chain: CH92_02530.
  L-Glutamate <=> 2-Oxoglutarate. L-Glutamate + NAD+ + H2O <=> 2-Oxoglutarate + Ammonia + NADH + H+ (R00243, EC 1.4.1.2). Catalysed by glutamate dehydrogenase: CH92_13060.
  2-Oxoglutarate <=> Succinyl-CoA. 2-Oxoglutarate + CoA + NAD+ <=> Succinyl-CoA + CO2 + NADH + H+ (R08549, EC 1.2.1.105). Catalysed by 2-oxoglutarate dehydrogenase E1 component: CH92_08790; dihydrolipoyl dehydrogenase: CH92_08800; 2-oxoglutarate dehydrogenase E2 component (dihydrolipoamide succinyltransferase): CH92_08795.
  4-Aminobutanoate <=> Succinate semialdehyde. 4-Aminobutanoate + 2-Oxoglutarate <=> Succinate semialdehyde + L-Glutamate (R01648, EC 2.6.1.19). Catalysed by 5-aminovalerate/4-aminobutyrate aminotransferase: CH92_02855.
  L-Glutamate <=> L-Glutamyl-tRNA(Glu). tRNA(Glu) + L-Glutamate + ATP <=> L-Glutamyl-tRNA(Glu) + Diphosphate + AMP (R05578, EC 6.1.1.17). Catalysed by glutamyl-tRNA synthetase: CH92_07555.
  L-Glutamyl-tRNA(Glu) <=> (S)-4-Amino-5-oxopentanoate. L-Glutamyl-tRNA(Glu) + NADPH + H+ <=> (S)-4-Amino-5-oxopentanoate + tRNA(Glu) + NADP+ (R04109, EC 1.2.1.70). Catalysed by glutamyl-tRNA reductase: CH92_16440.
  (S)-4-Amino-5-oxopentanoate <=> 5-Aminolevulinate. 5-Aminolevulinate <=> (S)-4-Amino-5-oxopentanoate (R02272, EC 5.4.3.8). Catalysed by glutamate-1-semialdehyde 2,1-aminomutase: CH92_18660.
  5-Aminolevulinate <=> Porphobilinogen. 2 5-Aminolevulinate <=> Porphobilinogen + 2 H2O (R00036, EC 4.2.1.24). Catalysed by porphobilinogen synthase: CH92_02415.
  Porphobilinogen <=> Hydroxymethylbilane. 4 Porphobilinogen + H2O <=> Hydroxymethylbilane + 4 Ammonia (R00084, EC 2.5.1.61). Catalysed by hydroxymethylbilane synthase: CH92_02340.
  Hydroxymethylbilane <=> Uroporphyrinogen III. Hydroxymethylbilane <=> Uroporphyrinogen III + H2O (R03165, EC 4.2.1.75). Catalysed by uroporphyrinogen-III synthase: CH92_02345.
  Uroporphyrinogen III <=> Precorrin 2. 2 S-Adenosyl-L-methionine + Uroporphyrinogen III <=> 2 S-Adenosyl-L-homocysteine + Precorrin 2 (R03194, EC 2.1.1.107). Catalysed by uroporphyrin-III C-methyltransferase / precorrin-2 dehydrogenase / sirohydrochlorin ferrochelatase: CH92_09250; uroporphyrin-III C-methyltransferase: CH92_13165; uroporphyrin-III C-methyltransferase: CH92_02350.
  Precorrin 2 <=> Sirohydrochlorin. Precorrin 2 + NAD+ <=> Sirohydrochlorin + NADH + H+ (R03947, EC 1.3.1.76). Catalysed by uroporphyrin-III C-methyltransferase / precorrin-2 dehydrogenase / sirohydrochlorin ferrochelatase: CH92_09250.
  Isocitrate <=> Glyoxylate. Isocitrate <=> Succinate + Glyoxylate (R00479, EC 4.1.3.1). Catalysed by isocitrate/methylisocitrate lyase: CH92_09135.
  3-Phospho-D-glycerate <=> 3-Phosphonooxypyruvate. 3-Phospho-D-glycerate + NAD+ <=> 3-Phosphonooxypyruvate + NADH + H+ (R01513, EC 1.1.1.95). Catalysed by D-3-phosphoglycerate dehydrogenase / 2-oxoglutarate reductase: CH92_01640, CH92_10740.
  Glycerone phosphate <=> Methylglyoxal. Glycerone phosphate <=> Methylglyoxal + Orthophosphate (R01016, EC 4.2.3.3). Catalysed by methylglyoxal synthase: CH92_12445.
  D-Ribose 5-phosphate <=> 5-Phospho-alpha-D-ribose 1-diphosphate. ATP + D-Ribose 5-phosphate <=> AMP + 5-Phospho-alpha-D-ribose 1-diphosphate (R01049, EC 2.7.6.1). Catalysed by ribose-phosphate pyrophosphokinase: CH92_16470.
  Glutaconyl-1-CoA <=> Crotonoyl-CoA. Glutaconyl-1-CoA <=> Crotonoyl-CoA + CO2 (R03028, EC 1.3.8.6, 7.2.4.5). Catalysed by carboxybiotin decarboxylase: CH92_07865.
  L-Serine <=> O-Acetyl-L-serine. L-Serine + Acetyl-CoA <=> O-Acetyl-L-serine + CoA (R00586, EC 2.3.1.30). Catalysed by serine O-acetyltransferase: CH92_15455.
  Hydrogen sulfide + O-Acetyl-L-serine <=> Acetate + L-Cysteine. O-Acetyl-L-serine + Hydrogen sulfide <=> L-Cysteine + Acetate (R00897, EC 2.5.1.47). Catalysed by cysteine synthase: CH92_12635.
  L-Serine <=> 5,10-Methylenetetrahydromethanopterin. L-Serine + 5,6,7,8-Tetrahydromethanopterin <=> 5,10-Methylenetetrahydromethanopterin + Glycine + H2O (R09099, EC 2.1.2.1). Catalysed by glycine hydroxymethyltransferase: glyA.
  2-Phospho-D-glycerate <=> 3-Phospho-D-glycerate (R01518, EC 5.4.2.12). Catalysed by 2,3-bisphosphoglycerate-independent phosphoglycerate mutase: CH92_20370.
  6-Phospho-D-gluconate <=> 6-Phospho-2-dehydro-D-gluconate. 6-Phospho-D-gluconate + NAD+ <=> 6-Phospho-2-dehydro-D-gluconate + NADH + H+ (R02032, EC 1.1.1.43). Catalysed by phosphogluconate 2-dehydrogenase: CH92_21465.
  6-Phospho-D-gluconate <=> 6-Phospho-2-dehydro-D-gluconate. 6-Phospho-D-gluconate + NADP+ <=> 6-Phospho-2-dehydro-D-gluconate + NADPH + H+ (R02034, EC 1.1.1.43). Catalysed by phosphogluconate 2-dehydrogenase: CH92_21465.
  alpha-D-Glucose 6-phosphate <=> beta-D-Fructose 6-phosphate (R02740, EC 5.3.1.9). Catalysed by glucose-6-phosphate isomerase: CH92_04740.
  Homogentisate <=> 4-Maleylacetoacetate. Homogentisate + Oxygen <=> 4-Maleylacetoacetate (R02519, EC 1.13.11.5). Catalysed by homogentisate 1,2-dioxygenase: CH92_10255.
  4-Maleylacetoacetate <=> 4-Fumarylacetoacetate (R03181, EC 5.2.1.2). Catalysed by maleylacetoacetate isomerase: CH92_04045.
  3-Fumarylpyruvate <=> Fumarate + Pyruvate. 3-Fumarylpyruvate + H2O <=> Fumarate + Pyruvate (R01085, EC 3.7.1.20). Catalysed by fumarylpyruvate hydrolase: CH92_21505.
  3,4-Dihydroxybenzoate <=> 3-Carboxy-cis,cis-muconate. 3,4-Dihydroxybenzoate + Oxygen <=> 3-Carboxy-cis,cis-muconate (R01631, EC 1.13.11.3). Catalysed by protocatechuate 3,4-dioxygenase, alpha subunit: CH92_07415; protocatechuate 3,4-dioxygenase, beta subunit: CH92_07410.
  Formate <=> CO2. Formate + NAD+ <=> H+ + CO2 + NADH (R00519, EC 1.17.1.9). Catalysed by formate dehydrogenase iron-sulfur subunit: CH92_11430, CH92_20610; formate dehydrogenase subunit delta: CH92_20600.
  4-Hydroxybenzoate <=> 3,4-Dihydroxybenzoate. 4-Hydroxybenzoate + Oxygen + NADPH + H+ <=> 3,4-Dihydroxybenzoate + NADP+ + H2O (R01298, EC 1.14.13.2). Catalysed by p-hydroxybenzoate 3-monooxygenase: CH92_12785.
  4-Hydroxybenzoate <=> 4-Hydroxybenzoyl-CoA. 4-Hydroxybenzoyl-CoA + H2O <=> 4-Hydroxybenzoate + CoA (R01301, EC 3.1.2.23). Catalysed by 4-hydroxybenzoyl-CoA thioesterase: CH92_07145.
  S-(Hydroxymethyl)glutathione <=> S-Formylglutathione. S-(Hydroxymethyl)glutathione + NAD+ <=> S-Formylglutathione + NADH + H+ (R06983, EC 1.1.1.284). Catalysed by S-(hydroxymethyl)glutathione dehydrogenase / alcohol dehydrogenase: CH92_06480.
  S-Formylglutathione <=> Formate. S-Formylglutathione + H2O <=> Formate + Glutathione (R00527, EC 3.1.2.12). Catalysed by S-formylglutathione hydrolase: CH92_06485.
  D-Gluconic acid <=> 6-Phospho-D-gluconate. ATP + D-Gluconic acid <=> ADP + 6-Phospho-D-gluconate (R01737, EC 2.7.1.12). Catalysed by gluconokinase: CH92_03780.
  D-Gluconic acid <=> 2-Keto-D-gluconic acid. D-Gluconic acid + FAD <=> 2-Keto-D-gluconic acid + FADH2 (R01741, EC 1.1.99.3). Catalysed by gluconate 2-dehydrogenase alpha chain: CH92_07330; gluconate 2-dehydrogenase gamma chain: CH92_07325.
  L-Aspartate 4-semialdehyde <=> (2S,4S)-4-Hydroxy-2,3,4,5-tetrahydrodipicolinate. L-Aspartate 4-semialdehyde + Pyruvate <=> (2S,4S)-4-Hydroxy-2,3,4,5-tetrahydrodipicolinate + H2O (R10147, EC 4.3.3.7). Catalysed by 4-hydroxy-tetrahydrodipicolinate synthase: CH92_21470.
  Ectoine <=> 5-Hydroxyectoine. Ectoine + 2-Oxoglutarate + Oxygen <=> 5-Hydroxyectoine + Succinate + CO2 (R08050, EC 1.14.11.55). Catalysed by ectoine hydroxylase: CH92_00965.
  5-Hydroxyectoine <=> (2S,3S)-2-Acetamido-3-hydroxy-4-aminobutyrate. 5-Hydroxyectoine + H2O <=> (2S,3S)-2-Acetamido-3-hydroxy-4-aminobutyrate (R13638, EC 3.5.4.44). Catalysed by ectoine hydrolase: CH92_00105.
  (2S,3S)-2-Acetamido-3-hydroxy-4-aminobutyrate <=> 4-Amino-L-allothreonine. (2S,3S)-2-Acetamido-3-hydroxy-4-aminobutyrate + H2O <=> 4-Amino-L-allothreonine + Acetate (R13639, EC 3.5.1.125). Catalysed by N2-acetyl-L-2,4-diaminobutanoate deacetylase: CH92_00110.
  Pimeloyl-CoA <=> 6-Carboxyhex-2-enoyl-CoA. Pimeloyl-CoA + NAD+ <=> 6-Carboxyhex-2-enoyl-CoA + NADH + H+ (R05311, EC 1.3.1.62). Catalysed by pimeloyl-CoA dehydrogenase large subunit: CH92_21270; pimeloyl-CoA dehydrogenase small subunit: CH92_21265.
  3-Hydroxypimeloyl-CoA <=> 3-Oxopimeloyl-CoA. 3-Hydroxypimeloyl-CoA + NAD+ <=> 3-Oxopimeloyl-CoA + NADH + H+ (R05305, EC 1.1.1.35). Catalysed by 3-hydroxyacyl-CoA dehydrogenase / enoyl-CoA hydratase / 3-hydroxybutyryl-CoA epimerase / enoyl-CoA isomerase: fadB; 3-hydroxyacyl-CoA dehydrogenase: CH92_21275.
  3-Oxopimeloyl-CoA <=> Glutaryl-CoA. 3-Oxopimeloyl-CoA + CoA <=> Glutaryl-CoA + Acetyl-CoA (R05586, EC 2.3.1.16). Catalysed by acetyl-CoA acyltransferase: CH92_08140, fadA.
  Xanthine <=> Urate. Xanthine + NAD+ + H2O <=> Urate + NADH + H+ (R02103, EC 1.17.1.4). Catalysed by xanthine dehydrogenase YagR molybdenum-binding subunit: CH92_03565; xanthine dehydrogenase YagS FAD-binding subunit: CH92_03560; xanthine dehydrogenase small subunit: CH92_16055; xanthine dehydrogenase large subunit: CH92_16060; xanthine dehydrogenase YagT iron-sulfur-binding subunit: CH92_03555.
  (S)-Allantoin <=> Allantoate. (S)-Allantoin + H2O <=> Allantoate (R02425, EC 3.5.2.5). Catalysed by allantoinase: CH92_16115.
  Allantoate <=> (S)-Ureidoglycolate + Urea. Allantoate + H2O <=> (S)-Ureidoglycolate + Urea (R02422, EC 3.5.3.4). Catalysed by allantoicase: CH92_16125.
  Urea <=> HCO3- + Ammonia. Urea + 2 H2O <=> HCO3- + 2 Ammonia (R13420, EC 3.5.1.5). Catalysed by urease subunit alpha: ureC (CH92_18550); urease subunit beta: ureB (CH92_18545); urease subunit gamma: ureA (CH92_18535).
  Ammonia <=> L-Glutamine. ATP + L-Glutamate + Ammonia <=> ADP + Orthophosphate + L-Glutamine (R00253, EC 6.3.1.2). Catalysed by glutamine synthetase: glnA (CH92_01275), CH92_21135, CH92_21145.
  (S)-Allantoin <=> (R)(-)-Allantoin (R03925, EC 5.1.99.3). Catalysed by allantoin racemase: CH92_09555.
  Acrylic acid <=> Propenoyl-CoA. Acetyl-CoA + Acrylic acid <=> Acetate + Propenoyl-CoA (R05509, EC 2.8.3.12). Catalysed by glutaconate CoA-transferase, subunit A: CH92_10335; glutaconate CoA-transferase, subunit B: CH92_10340.
  3'-Phosphoadenylyl sulfate <=> Adenylyl sulfate. 3'-Phosphoadenylyl sulfate + H2O <=> Adenylyl sulfate + Orthophosphate (R00508, EC 3.1.3.7). Catalysed by 3'(2'), 5'-bisphosphate nucleotidase: CH92_20575.
  O-Succinyl-L-homoserine + Hydrogen sulfide <=> L-Homocysteine + Succinate (R01288, EC 2.5.1.-). Catalysed by O-succinylhomoserine sulfhydrylase: CH92_13355.
  Thiosulfate <=> Sulfite. Thiosulfate + Cyanide ion <=> Sulfite + Thiocyanate (R01931, EC 2.8.1.1). Catalysed by thiosulfate/3-mercaptopyruvate sulfurtransferase: CH92_07785; thiosulfate sulfurtransferase: CH92_02770; thiosulfate sulfurtransferase: CH92_13820.
  D-Glucose 1-phosphate <=> UDP-glucose. UTP + D-Glucose 1-phosphate <=> Diphosphate + UDP-glucose (R00289, EC 2.7.7.9). Catalysed by UTP--glucose-1-phosphate uridylyltransferase: CH92_11215.
  O-Phospho-L-serine <=> L-Serine. O-Phospho-L-serine + H2O <=> L-Serine + Orthophosphate (R00582, EC 3.1.3.3). Catalysed by phosphoserine phosphatase: CH92_18895; phosphoserine / homoserine phosphotransferase: thrH (CH92_09045).
  (R)-Lactate <=> Pyruvate. (R)-Lactate + NAD+ <=> Pyruvate + NADH + H+ (R00704, EC 1.1.1.28). Catalysed by D-lactate dehydrogenase: CH92_07270.
  Ethanol <=> Acetaldehyde. Ethanol + NADP+ <=> Acetaldehyde + NADPH + H+ (R00746, EC 1.1.1.2). Catalysed by alcohol dehydrogenase (NADP+): CH92_15335.
  Ethanol <=> Acetaldehyde. Ethanol + NAD+ <=> Acetaldehyde + NADH + H+ (R00754, EC 1.1.1.1). Catalysed by S-(hydroxymethyl)glutathione dehydrogenase / alcohol dehydrogenase: CH92_06480.
  D-Fructose 1-phosphate <=> Glycerone phosphate. D-Fructose 1-phosphate <=> Glycerone phosphate + D-Glyceraldehyde (R02568, EC 4.1.2.13). Catalysed by fructose-bisphosphate aldolase, class II: CH92_19560.
  alpha-D-Glucose <=> beta-D-Glucose (R01602, EC 5.1.3.3). Catalysed by aldose 1-epimerase: CH92_11180.
  beta-D-Glucose <=> D-Glucono-1,5-lactone. beta-D-Glucose + NAD+ <=> D-Glucono-1,5-lactone + NADH + H+ (R01520, EC 1.1.1.47). Catalysed by glucose 1-dehydrogenase: CH92_19420.
  D-Glucono-1,5-lactone <=> D-Gluconic acid. D-Glucono-1,5-lactone + H2O <=> D-Gluconic acid (R01519, EC 3.1.1.17). Catalysed by gluconolactonase: CH92_09800.
  beta-D-Glucose <=> D-Glucono-1,5-lactone. beta-D-Glucose + NADP+ <=> D-Glucono-1,5-lactone + NADPH + H+ (R01521, EC 1.1.1.47). Catalysed by glucose 1-dehydrogenase: CH92_19420.
  beta-D-Glucose <=> beta-D-Glucose 6-phosphate. ATP + beta-D-Glucose <=> ADP + beta-D-Glucose 6-phosphate (R01600, EC 2.7.1.2). Catalysed by glucokinase: CH92_12430.
  alpha-D-Glucose <=> alpha-D-Glucose 6-phosphate. ATP + alpha-D-Glucose <=> ADP + alpha-D-Glucose 6-phosphate (R01786, EC 2.7.1.2). Catalysed by glucokinase: CH92_12430.
  D-Glucose 1-phosphate <=> alpha-D-Glucose 6-phosphate (R00959, EC 5.4.2.2). Catalysed by phosphoglucomutase: CH92_10435; phosphomannomutase / phosphoglucomutase: CH92_02055.
  Butanoyl-CoA <=> Crotonoyl-CoA. Butanoyl-CoA + FAD <=> FADH2 + Crotonoyl-CoA (R01175, EC 1.3.8.1). Catalysed by butyryl-CoA dehydrogenase: CH92_10735.
  Pyridoxamine <=> Pyridoxal. Pyridoxamine + H2O + Oxygen <=> Pyridoxal + Ammonia + Hydrogen peroxide (R01710, EC 1.4.3.5). Catalysed by pyridoxamine 5'-phosphate oxidase: CH92_06295.
  Pyridoxine <=> Pyridoxal. Pyridoxine + Oxygen <=> Pyridoxal + Hydrogen peroxide (R01711, EC 1.4.3.5). Catalysed by pyridoxamine 5'-phosphate oxidase: CH92_06295.
  L-Homoserine <=> O-Phospho-L-homoserine. ATP + L-Homoserine <=> ADP + O-Phospho-L-homoserine (R01771, EC 2.7.1.39). Catalysed by phosphoserine / homoserine phosphotransferase: thrH; homoserine kinase type II: CH92_00665.
  O-Phospho-L-homoserine <=> L-Threonine. O-Phospho-L-homoserine + H2O <=> L-Threonine + Orthophosphate (R01466, EC 4.2.3.1). Catalysed by threonine synthase: CH92_05345.
  L-Threonine <=> Glycine. L-Threonine <=> Glycine + Acetaldehyde (R00751, EC 4.1.2.48). Catalysed by threonine aldolase: CH92_07810, CH92_11245.
  L-Homoserine <=> L-Aspartate 4-semialdehyde. L-Homoserine + NAD+ <=> L-Aspartate 4-semialdehyde + NADH + H+ (R01773, EC 1.1.1.3). Catalysed by homoserine dehydrogenase: CH92_05340.
  L-Homoserine <=> L-Aspartate 4-semialdehyde. L-Homoserine + NADP+ <=> L-Aspartate 4-semialdehyde + NADPH + H+ (R01775, EC 1.1.1.3). Catalysed by homoserine dehydrogenase: CH92_05340.
  L-Homoserine <=> O-Succinyl-L-homoserine. Succinyl-CoA + L-Homoserine <=> CoA + O-Succinyl-L-homoserine (R01777, EC 2.3.1.46). Catalysed by homoserine O-acetyltransferase/O-succinyltransferase: metX (CH92_19825).
  (S)-Lactaldehyde <=> (S)-Lactate. (S)-Lactaldehyde + NAD+ + H2O <=> (S)-Lactate + NADH + H+ (R01446, EC 1.2.1.22). Catalysed by lactaldehyde dehydrogenase / glycolaldehyde dehydrogenase: CH92_09635.
  epsilon-Caprolactone <=> 6-Hydroxyhexanoic acid. epsilon-Caprolactone + H2O <=> 6-Hydroxyhexanoic acid (R03751, EC 3.1.1.17). Catalysed by gluconolactonase: CH92_09800.
  N-Succinyl-LL-2,6-diaminoheptanedioate <=> LL-2,6-Diaminoheptanedioate. N-Succinyl-LL-2,6-diaminoheptanedioate + H2O <=> Succinate + LL-2,6-Diaminoheptanedioate (R02734, EC 3.5.1.18). Catalysed by succinyl-diaminopimelate desuccinylase: CH92_06970.
  LL-2,6-Diaminoheptanedioate <=> meso-2,6-Diaminoheptanedioate (R02735, EC 5.1.1.7). Catalysed by diaminopimelate epimerase: CH92_02260.
  meso-2,6-Diaminoheptanedioate <=> L-Lysine. meso-2,6-Diaminoheptanedioate <=> L-Lysine + CO2 (R00451, EC 4.1.1.20). Catalysed by diaminopimelate decarboxylase: CH92_02265.
  Vanillate <=> 3,4-Dihydroxybenzoate. Vanillate + Oxygen + NADH + H+ <=> 3,4-Dihydroxybenzoate + NAD+ + H2O + Formaldehyde (R05274, EC 1.14.13.82). Catalysed by vanillate monooxygenase: CH92_04375.
  D-Fructose <=> D-Fructose 1-phosphate. Protein N(pi)-phospho-L-histidine + D-Fructose <=> Protein histidine + D-Fructose 1-phosphate (R03232, EC 2.7.1.202). Catalysed by fructose PTS system EIIBC or EIIC component: CH92_17465.
  2-Carboxy-2,5-dihydro-5-oxofuran-2-acetate <=> 3-Carboxy-cis,cis-muconate (R03307, EC 5.5.1.2). Catalysed by 3-carboxy-cis,cis-muconate cycloisomerase: CH92_07430.
  2-Carboxy-2,5-dihydro-5-oxofuran-2-acetate <=> 2-Oxo-2,3-dihydrofuran-5-acetate. 2-Carboxy-2,5-dihydro-5-oxofuran-2-acetate <=> 2-Oxo-2,3-dihydrofuran-5-acetate + CO2 (R03470, EC 4.1.1.44). Catalysed by 4-carboxymuconolactone decarboxylase: CH92_03575, CH92_07435, CH92_13625.
  3-Hydroxy-3-(4-methylpent-3-en-1-yl)glutaryl-CoA <=> 7-Methyl-3-oxo-6-octenoyl-CoA. 3-Hydroxy-3-(4-methylpent-3-en-1-yl)glutaryl-CoA <=> 7-Methyl-3-oxo-6-octenoyl-CoA + Acetate (R08090, EC 4.1.3.4). Catalysed by hydroxymethylglutaryl-CoA lyase: CH92_13855.
  7-Methyl-3-oxo-6-octenoyl-CoA <=> 5-Methylhex-4-enoyl-CoA + Acetyl-CoA. 7-Methyl-3-oxo-6-octenoyl-CoA + CoA <=> 5-Methylhex-4-enoyl-CoA + Acetyl-CoA (R08091, EC 2.3.1.16). Catalysed by acetyl-CoA acyltransferase: CH92_08140, fadA.
  (2E)-5-Methylhexa-2,4-dienoyl-CoA <=> 3-Hydroxy-5-methylhex-4-enoyl-CoA. (2E)-5-Methylhexa-2,4-dienoyl-CoA + H2O <=> 3-Hydroxy-5-methylhex-4-enoyl-CoA (R08093, EC 4.2.1.17). Catalysed by 3-hydroxyacyl-CoA dehydrogenase / enoyl-CoA hydratase / 3-hydroxybutyryl-CoA epimerase / enoyl-CoA isomerase: fadB.
  3-Hydroxy-5-methylhex-4-enoyl-CoA <=> 5-Methyl-3-oxo-4-hexenoyl-CoA. 3-Hydroxy-5-methylhex-4-enoyl-CoA + NAD+ <=> 5-Methyl-3-oxo-4-hexenoyl-CoA + NADH + H+ (R08094, EC 1.1.1.35). Catalysed by 3-hydroxyacyl-CoA dehydrogenase / enoyl-CoA hydratase / 3-hydroxybutyryl-CoA epimerase / enoyl-CoA isomerase: fadB.
  5-Methyl-3-oxo-4-hexenoyl-CoA <=> 3-Methylcrotonyl-CoA. 5-Methyl-3-oxo-4-hexenoyl-CoA + CoA <=> 3-Methylcrotonyl-CoA + Acetyl-CoA (R08095, EC 2.3.1.16). Catalysed by acetyl-CoA acyltransferase: CH92_08140, fadA.
  O-Phospho-L-serine <=> 3-Phosphonooxypyruvate. O-Phospho-L-serine + 2-Oxoglutarate <=> 3-Phosphonooxypyruvate + L-Glutamate (R04173, EC 2.6.1.52). Catalysed by phosphoserine aminotransferase: CH92_08370.
  2,3,4,5-Tetrahydrodipicolinate <=> (2S,4S)-4-Hydroxy-2,3,4,5-tetrahydrodipicolinate. 2,3,4,5-Tetrahydrodipicolinate + NAD+ + H2O <=> (2S,4S)-4-Hydroxy-2,3,4,5-tetrahydrodipicolinate + NADH + H+ (R04198, EC 1.17.1.8). Catalysed by 4-hydroxy-tetrahydrodipicolinate reductase: CH92_04605.
  2,3,4,5-Tetrahydrodipicolinate <=> (2S,4S)-4-Hydroxy-2,3,4,5-tetrahydrodipicolinate. 2,3,4,5-Tetrahydrodipicolinate + NADP+ + H2O <=> (2S,4S)-4-Hydroxy-2,3,4,5-tetrahydrodipicolinate + NADPH + H+ (R04199, EC 1.17.1.8). Catalysed by 4-hydroxy-tetrahydrodipicolinate reductase: CH92_04605.
  Protoanemonin <=> cis-Acetylacrylate. Protoanemonin + H2O <=> cis-Acetylacrylate (R05510, EC 3.1.1.45). Catalysed by carboxymethylenebutenolidase: CH92_01865, CH92_15830.
  2,3,4,5-Tetrahydrodipicolinate <=> N-Succinyl-2-L-amino-6-oxoheptanedioate. Succinyl-CoA + 2,3,4,5-Tetrahydrodipicolinate + H2O <=> CoA + N-Succinyl-2-L-amino-6-oxoheptanedioate (R04365, EC 2.3.1.117). Catalysed by 2,3,4,5-tetrahydropyridine-2,6-dicarboxylate N-succinyltransferase: CH92_06990.
  N-Succinyl-LL-2,6-diaminoheptanedioate <=> N-Succinyl-2-L-amino-6-oxoheptanedioate. N-Succinyl-LL-2,6-diaminoheptanedioate + 2-Oxoglutarate <=> N-Succinyl-2-L-amino-6-oxoheptanedioate + L-Glutamate (R04475, EC 2.6.1.17). Catalysed by N-succinyldiaminopimelate aminotransferase: CH92_07015.
  (1E,3E)-4-Hydroxybuta-1,3-diene-1,2,4-tricarboxylate <=> (1E)-4-Oxobut-1-ene-1,2,4-tricarboxylate. (1E)-4-Oxobut-1-ene-1,2,4-tricarboxylate <=> (1E,3E)-4-Hydroxybuta-1,3-diene-1,2,4-tricarboxylate (R07839, EC 5.3.2.8). Catalysed by 4-oxalomesaconate tautomerase: CH92_18155.
  cis-4-Carboxymethylenebut-2-en-4-olide <=> 2-Maleylacetate. cis-4-Carboxymethylenebut-2-en-4-olide + H2O <=> 2-Maleylacetate (R03893, EC 3.1.1.45). Catalysed by carboxymethylenebutenolidase: CH92_01865, CH92_15830.
  Chloroacetic acid <=> Glycolate. Chloroacetic acid + H2O <=> Glycolate + Hydrochloric acid (R05287, EC 3.8.1.3). Catalysed by haloacetate dehalogenase: CH92_06685.
  trans-3-Chloro-2-propene-1-ol <=> trans-3-Chloroallyl aldehyde. trans-3-Chloro-2-propene-1-ol + NAD+ <=> trans-3-Chloroallyl aldehyde + NADH + H+ (R05233, EC 1.1.1.1). Catalysed by S-(hydroxymethyl)glutathione dehydrogenase / alcohol dehydrogenase: CH92_06480.
  cis-3-Chloro-2-propene-1-ol <=> cis-3-Chloroallyl aldehyde. cis-3-Chloro-2-propene-1-ol + NAD+ <=> cis-3-Chloroallyl aldehyde + NADH + H+ (R05234, EC 1.1.1.1). Catalysed by S-(hydroxymethyl)glutathione dehydrogenase / alcohol dehydrogenase: CH92_06480.
  Benzoylacetyl-CoA <=> Benzoyl-CoA. Benzoylacetyl-CoA + CoA <=> Benzoyl-CoA + Acetyl-CoA (R05506, EC 2.3.1.16). Catalysed by acetyl-CoA acyltransferase: CH92_08140, fadA.
  3-(3-Hydroxyphenyl)propanoic acid <=> 3-(2,3-Dihydroxyphenyl)propanoate. 3-(3-Hydroxyphenyl)propanoic acid + Oxygen + NADH + H+ <=> 3-(2,3-Dihydroxyphenyl)propanoate + H2O + NAD+ (R06786, EC 1.14.13.127). Catalysed by 3-(3-hydroxy-phenyl)propionate hydroxylase: CH92_04330.
  cis-2-Chloro-4-carboxymethylenebut-2-en-1,4-olide <=> 2-Chloromaleylacetate. cis-2-Chloro-4-carboxymethylenebut-2-en-1,4-olide + H2O <=> 2-Chloromaleylacetate (R05511, EC 3.1.1.45). Catalysed by carboxymethylenebutenolidase: CH92_01865, CH92_15830.
  trans-4-Carboxymethylenebut-2-en-4-olide <=> 2-Maleylacetate. trans-4-Carboxymethylenebut-2-en-4-olide + H2O <=> 2-Maleylacetate (R06838, EC 3.1.1.45). Catalysed by carboxymethylenebutenolidase: CH92_01865, CH92_15830.
  2,5-Dichloro-carboxymethylenebut-2-en-4-olide <=> 2,5-Dichloro-4-oxohex-2-enedioate. 2,5-Dichloro-carboxymethylenebut-2-en-4-olide + H2O <=> 2,5-Dichloro-4-oxohex-2-enedioate (R06835, EC 3.1.1.45). Catalysed by carboxymethylenebutenolidase: CH92_01865, CH92_15830.
  1-Hydroxymethylnaphthalene <=> 1-Naphthaldehyde. 1-Hydroxymethylnaphthalene + NAD+ <=> 1-Naphthaldehyde + NADH + H+ (R06917, EC 1.1.1.1). Catalysed by S-(hydroxymethyl)glutathione dehydrogenase / alcohol dehydrogenase: CH92_06480.
  (2-Naphthyl)methanol <=> 2-Naphthaldehyde. (2-Naphthyl)methanol + NAD+ <=> 2-Naphthaldehyde + NADH + H+ (R06927, EC 1.1.1.1). Catalysed by S-(hydroxymethyl)glutathione dehydrogenase / alcohol dehydrogenase: CH92_06480.
  5-Fluoromuconolactone <=> 2-Maleylacetate. 5-Fluoromuconolactone + H2O <=> 2-Maleylacetate + Hydrofluoric acid (R08120, EC 3.1.1.45). Catalysed by carboxymethylenebutenolidase: CH92_01865, CH92_15830.
  4-Fluoromuconolactone <=> 2-Maleylacetate. 4-Fluoromuconolactone + H2O <=> 2-Maleylacetate + Hydrofluoric acid (R08121, EC 3.1.1.45). Catalysed by carboxymethylenebutenolidase: CH92_01865, CH92_15830.
  L-Fucose <=> L-Fucono-1,5-lactone. L-Fucose + NAD+ <=> L-Fucono-1,5-lactone + NADH + H+ (R08926, EC 1.1.1.122). Catalysed by D-threo-aldose 1-dehydrogenase: CH92_11250.
  2,3,5-Trichlorodienelactone <=> 2,3,5-Trichloromaleylacetate. 2,3,5-Trichlorodienelactone + H2O <=> 2,3,5-Trichloromaleylacetate (R09136, EC 3.1.1.45). Catalysed by carboxymethylenebutenolidase: CH92_01865, CH92_15830.
  3-Chloro-2-methyldienelactone <=> 3-Chloro-2-methylmaleylacetate. 3-Chloro-2-methyldienelactone + H2O <=> 3-Chloro-2-methylmaleylacetate (R09220, EC 3.1.1.45). Catalysed by carboxymethylenebutenolidase: CH92_01865, CH92_15830.
  2-Chloro-5-methyl-cis-dienelactone <=> 2-Chloro-5-methylmaleylacetate. 2-Chloro-5-methyl-cis-dienelactone + H2O <=> 2-Chloro-5-methylmaleylacetate (R09222, EC 3.1.1.45). Catalysed by carboxymethylenebutenolidase: CH92_01865, CH92_15830.
  Gallate <=> (1E)-4-Oxobut-1-ene-1,2,4-tricarboxylate. Gallate + Oxygen <=> (1E)-4-Oxobut-1-ene-1,2,4-tricarboxylate (R09565, EC 1.13.11.57). Catalysed by gallate dioxygenase: CH92_18130.
  2-Furoate <=> 2-Furoyl-CoA. ATP + 2-Furoate + CoA <=> AMP + Diphosphate + 2-Furoyl-CoA (R02986, EC 6.2.1.31). Catalysed by 2-furoate---CoA ligase: CH92_11545.
  2-Furoyl-CoA <=> S-(5-Hydroxy-2-furoyl)-CoA. 2-Furoyl-CoA + Acceptor + H2O <=> S-(5-Hydroxy-2-furoyl)-CoA + Reduced acceptor (R02987, EC 1.3.99.8). Catalysed by 2-furoyl-CoA dehydrogenase large subunit: CH92_11530; 2-furoyl-CoA dehydrogenase FAD binding subunit: CH92_11535; 2-furoyl-CoA dehydrogenase 2Fe-2S iron sulfur subunit: CH92_11540.
  2-Oxoglutaryl-CoA <=> 2-Oxoglutarate. 2-Oxoglutaryl-CoA + H2O <=> 2-Oxoglutarate + CoA (R10210). Catalysed by 2-oxoglutaroyl-CoA hydrolase: CH92_11550.
  2,5-Furandicarboxylate <=> 2-Furoate. 2,5-Furandicarboxylate <=> 2-Furoate + CO2 (R10213). Catalysed by 2,5-furandicarboxylate decarboxylase 1: CH92_11600.
  3,24-Dioxocholest-4-en-26-oyl-CoA <=> 3-Oxochol-4-en-24-oyl-CoA. 3,24-Dioxocholest-4-en-26-oyl-CoA + CoA <=> 3-Oxochol-4-en-24-oyl-CoA + Propanoyl-CoA (R13467, EC 2.3.1.16). Catalysed by acetyl-CoA acyltransferase: CH92_08140, fadA.
  3,22-Dioxochol-4-en-24-oyl-CoA <=> 3-Oxopregnene-20-carboxyl-CoA. 3,22-Dioxochol-4-en-24-oyl-CoA + CoA <=> 3-Oxopregnene-20-carboxyl-CoA + Acetyl-CoA (R13471, EC 2.3.1.16). Catalysed by acetyl-CoA acyltransferase: CH92_08140, fadA.
  3-[(3aS,4S,5R,7aS)-5-Hydroxy-7a-methyl-1-oxooctahydro-1H-inden-4-yl]-3-oxopropanoyl-CoA <=> (3aS,4S,5R,7aS)-5-Hydroxy-7a-methyl-1-oxooctahydro-1H-indene-4-carboxyl-CoA + Acetyl-CoA. 3-[(3aS,4S,5R,7aS)-5-Hydroxy-7a-methyl-1-oxooctahydro-1H-inden-4-yl]-3-oxopropanoyl-CoA + CoA <=> (3aS,4S,5R,7aS)-5-Hydroxy-7a-methyl-1-oxooctahydro-1H-indene-4-carboxyl-CoA + Acetyl-CoA (R13479, EC 2.3.1.16). Catalysed by acetyl-CoA acyltransferase: CH92_08140, fadA.
  9-Carboxy-6-methyl-3,7-dioxononanoyl-CoA <=> 7-Carboxy-4-methyl-5-oxoheptanoyl-CoA. 9-Carboxy-6-methyl-3,7-dioxononanoyl-CoA + CoA <=> 7-Carboxy-4-methyl-5-oxoheptanoyl-CoA + Acetyl-CoA (R13483, EC 2.3.1.16). Catalysed by acetyl-CoA acyltransferase: CH92_08140, fadA.

Other genes on the map
  CH92_10750: alpha-methylacyl-CoA racemase [K01796; EC 5.1.99.4]
  CH92_15420: ferredoxin, 2Fe-2S [K04755]

The pathway described above: Microbial metabolism in diverse environments - Stutzerimonas stutzeri 28a24
KEGG pathway pstt01120

Modules complete in this genome
  Pentose phosphate pathway, non-oxidative phase, fructose-6P => ribose-5P (M00007)
  Entner-Doudoroff pathway, glucose-6P => glyceraldehyde-3P + pyruvate (M00008)
  Assimilatory sulfate reduction, sulfate => H2S (M00176)
  Assimilatory nitrate reduction, nitrate => ammonia (M00531)
  Phosphate acetyltransferase-acetate kinase pathway, acetyl-CoA => acetate (M00579)
  Ectoine degradation, ectoine => aspartate (M00919)
  Methylcitrate cycle (M00982)
